L-lysine biosynthesis III in Clostridiales bacterium
Subsystem of Generated by homology with MetaCyc database (JunGeng/Microbiota-D3), a genome-scale metabolic model of Clostridiales bacterium. It holds 6 reactions and 11 genes.

1. 4-hydroxy-tetrahydrodipicolinate synthase, EC 4.3.3.7
   L-aspartate 4-semialdehyde + pyruvate -> (2S,4S)-4-hydroxy-2,3,4,5-tetrahydrodipicolinate + H+ + H2O  (system)
   Genes: WP_008717886.1 or WP_008720275.1 or WP_008723569.1 or WP_008725333.1 or WP_008725945.1
   Evidence: PMID 20503968
   KEGG R10147, R02292

2. 4-hydroxy-tetrahydrodipicolinate reductase, EC 1.17.1.8
   (2S,4S)-4-hydroxy-2,3,4,5-tetrahydrodipicolinate + NADH-P-OR-NOP + H+ -> (S)-2,3,4,5-tetrahydrodipicolinate + NAD(P)+ + H2O  (system)
   Genes: WP_008725335.1
   Evidence: PMID 4378965
   Rhea 35333; KEGG R04199, R04198

3. meso-diaminopimelate D-dehydrogenase;meso-diaminopimelate dehydrogenase, EC 1.4.1.16
   meso-diaminopimelate + NADP+ + H2O <-> ammonium + L-alpha-amino-epsilon-keto-pimelate + NADPH + H+  (system)
   Genes: WP_008722923.1
   Rhea 13564; KEGG R02755

4. diaminopimelate decarboxylase, EC 4.1.1.20
   meso-diaminopimelate + H+ -> CO2 + L-lysine  (system)
   Genes: WP_008719294.1
   Rhea 15102; KEGG R00451

5. aspartate kinase;aspartokinase, EC 2.7.2.4
   ATP + L-aspartate -> ADP + L-aspartyl-4-phosphate  (system)
   Genes: WP_008719701.1 or WP_008725171.1
   Rhea 23779; KEGG R00480

6. aspartate semialdehyde dehydrogenase;aspartate-beta-semialdehyde dehydrogenase;aspartate-semialdehyde dehydrogenase, EC 1.2.1.11
   L-aspartate 4-semialdehyde + NADP+ + phosphate <-> L-aspartyl-4-phosphate + NADPH + H+  (system)
   Genes: WP_008716165.1
   Rhea 24287; KEGG R02291